Path2Models BMID000000141717: alpha-Linolenic acid metabolism
Organism: Flavobacterium branchiophilum (strain FL-15)
10 reactions and 9 genes.
The model assigns no subsystems; reactions are grouped by the KEGG pathway of their KEGG reaction, so a group may be only a fragment of its pathway. Arrows are two-way because the pipeline did not curate directions.

1. R07899, EC 2.3.1.16
   CoA + OPC4-3-ketoacyl-CoA <-> acetyl-CoA(4-) + jasmonoyl-CoA  (intracellular)
   Genes: FBFL15_1225 or MetaCyc_GHGD_1225_MONOMER or MetaCyc_GHGD_1503_MONOMER
   KEGG R07899

2. R07902, EC 3.1.2.20, 3.2.1.-
   H2O + jasmonoyl-CoA <-> H(+) + CoA + (+)-7-iso-jasmonate  (intracellular)
   Genes: MetaCyc_GHGD_32_MONOMER or MetaCyc_GHGD_1504_MONOMER
   KEGG R07902

3. R07895, EC 2.3.1.16
   CoA + OPC6-3-ketoacyl-CoA <-> acetyl-CoA(4-) + OPC4-CoA  (intracellular)
   Genes: FBFL15_1225 or MetaCyc_GHGD_1225_MONOMER or MetaCyc_GHGD_1503_MONOMER
   KEGG R07895

4. R07891, EC 2.3.1.16
   CoA + OPC8-3-ketoacyl-CoA <-> acetyl-CoA(4-) + OPC6-CoA  (intracellular)
   Genes: FBFL15_1225 or MetaCyc_GHGD_1225_MONOMER or MetaCyc_GHGD_1503_MONOMER
   KEGG R07891

5. R07890, EC 1.1.1.211, 1.1.1.35
   H(+) + NADH(2-) + OPC8-3-ketoacyl-CoA <-> OPC8-3-hydroxyacyl-CoA + NAD(+)  (intracellular)
   Genes: MetaCyc_GHGD_1228_MONOMER or MetaCyc_GHGD_1900_MONOMER
   KEGG R07890

6. R07889, EC 4.2.1.17, 4.2.1.74
   H2O + OPC8-trans-2-enoyl-CoA <-> OPC8-3-hydroxyacyl-CoA  (intracellular)
   Genes: MetaCyc_GHGD_1501_MONOMER or MetaCyc_GHGD_1506_MONOMER
   KEGG R07889

7. R07894, EC 1.1.1.211, 1.1.1.35
   H(+) + NADH(2-) + OPC6-3-ketoacyl-CoA <-> OPC6-3-hydroxyacyl-CoA + NAD(+)  (intracellular)
   Genes: MetaCyc_GHGD_1228_MONOMER or MetaCyc_GHGD_1900_MONOMER
   KEGG R07894

8. R07893, EC 4.2.1.17, 4.2.1.74
   H2O + OPC6-trans-2-enoyl-CoA <-> OPC6-3-hydroxyacyl-CoA  (intracellular)
   Genes: MetaCyc_GHGD_1501_MONOMER or MetaCyc_GHGD_1506_MONOMER
   KEGG R07893

9. R07898, EC 1.1.1.211, 1.1.1.35
   H(+) + NADH(2-) + OPC4-3-ketoacyl-CoA <-> OPC4-3-hydroxyacyl-CoA + NAD(+)  (intracellular)
   Genes: MetaCyc_GHGD_1228_MONOMER or MetaCyc_GHGD_1900_MONOMER
   KEGG R07898

10. R07897, EC 4.2.1.17, 4.2.1.74
   H2O + OPC4-trans-2-enoyl-CoA <-> OPC4-3-hydroxyacyl-CoA  (intracellular)
   Genes: MetaCyc_GHGD_1501_MONOMER or MetaCyc_GHGD_1506_MONOMER
   KEGG R07897